Porphyrin and chlorophyll metabolism in Desulfovibrio desulfuricans ND132
Subsystem of Path2Models BMID000000140396, a genome-scale metabolic model of Desulfovibrio desulfuricans ND132. It holds 41 reactions and 51 genes.
The model assigns no subsystems; reactions are grouped by the KEGG pathway of their KEGG reaction, so a group may be only a fragment of its pathway. Arrows are two-way because the pipeline did not curate directions.

reaction | equation | compartment | EC | gene rule | PMID
protoheme IX farnesyltransferase | H2O + heme b + Farnesyl diphosphate <-> diphosphate(3-) + ferroheme o | intracellular | 2.5.1.- | DND132_3045 | -
L-glutamate:tRNA(Glu) ligase (AMP-forming) | ATP + L-glutamate + tRNA(Glu) <-> diphosphate(3-) + AMP + L-glutamyl-tRNA(Glu) | intracellular | 6.1.1.17, 6.1.1.24 | DND132_1663 or MetaCyc_GH21_1704_MONOMER | -
L-glutamate-semialdehyde: NADP+ oxidoreductase(L-glutamyl-tRNA(Glu)-forming) | H(+) + NADPH + L-glutamyl-tRNA(Glu) <-> (S)-4-amino-5-oxopentanoic acid zwitterion + NADP(+) + tRNA(Glu) | intracellular | 1.2.1.70 | DND132_0475 or MetaCyc_GH21_490_MONOMER | -
(S)-4-Amino-5-oxopentanoate 4,5-aminomutase | 5-aminolevulinate <-> (S)-4-amino-5-oxopentanoic acid zwitterion | intracellular | 5.4.3.8 | DND132_2675 or MetaCyc_GH21_2721_MONOMER | -
R05222 | H(+) + GTP + adenosylcobinamide phosphate(1-) <-> diphosphate(3-) + adenosylcobinamide-GDP | intracellular | 2.7.7.62 | DND132_1144 or MetaCyc_GH21_1178_MONOMER | -
R05223 | H(+) + GMP(3-) + adenosylcobalamin <-> adenosylcobinamide-GDP + alpha-ribazole | intracellular | 2.7.8.26 | DND132_1726 or MetaCyc_GH21_1767_MONOMER | -
R04594 | alpha-ribazole + phosphate <-> alpha-ribazole 5'-phosphate(2-) + H2O | intracellular | 3.1.3.73 | - | -
Nicotinate-nucleotide:dimethylbenzimidazole phospho-D-ribosyltransferase | H(+) + alpha-ribazole 5'-phosphate(2-) + nicotinate <-> 5,6-dimethylbenzimidazole + nicotinate beta-D-ribonucleotide | intracellular | 2.4.2.21 | DND132_1697 or MetaCyc_GH21_1738_MONOMER | -
porphobilinogen:(4-[2-carboxyethyl]-3-[carboxymethyl]pyrrol-2-yl)methyltransferase (hydrolysing) | H2O + 4 porphobilinogen(1-) <-> 4 NH4(+) + preuroporphyrinogen(8-) | intracellular | 2.5.1.61, 4.2.1.24, 4.3.1.8 | DND132_1695 | -
Hydroxymethylbilane hydro-lyase(cyclizing) | H2O + uroporphyrinogen III(8-) <-> preuroporphyrinogen(8-) | intracellular | 4.2.1.75 | DND132_2048 | -
5-aminolevulinate hydro-lyase (adding 5-aminolevulinate and cyclizing; porphobilinogen-forming) | H(+) + 2 H2O + porphobilinogen(1-) <-> 2 5-aminolevulinate | intracellular | 4.2.1.24 | DND132_3456 or MetaCyc_GH21_3520_MONOMER | -
S-Adenosyl-L-methionine:uroporphyrin-III C-methyltransferase | H(+) + 2 H(+) + siroheme <-> Fe(2+) + sirohydrochlorin | intracellular | 4.99.1.4 | DND132_0473 or MetaCyc_GH21_488_MONOMER | -
Fe(II):oxygen oxidoreductase | 4 H(+) + 4 Fe(2+) + dioxygen <-> 4 Fe(3+) + 2 H2O | intracellular | 1.16.3.1 | DND132_0575 or MetaCyc_GH21_592_MONOMER | -
protoheme ferro-lyase (protoporphyrin-forming) | 2 H(+) + heme b <-> Fe(2+) + Protoporphyrin | intracellular | 4.99.1.1 | - | -
Magnesium-protoporphyrin IX chelatase | H2O + ATP + Mg(2+) + Protoporphyrin <-> 3 H(+) + ADP + phosphate + Mg-protoporphyrin | intracellular | 6.6.1.1 | MetaCyc_GH21_2343_MONOMER | -
S-Adenosyl-L-methionine:uroporphyrin-III C-methyltransferase | H(+) + NADH(2-) + sirohydrochlorin <-> NAD(+) + dihydrosirohydrochlorin | intracellular | 1.3.1.76, 2.1.1.107 | DND132_0473 | -
S-adenosyl-L-methionine:uroporphyrin-III C-methyltransferase | H(+) + 2 S-adenosyl-L-homocysteine + dihydrosirohydrochlorin <-> 2 S-adenosyl-L-methionine + uroporphyrinogen III(8-) | intracellular | 2.1.1.107 | DND132_2048 | -
coproporphyrinogen-III:S-adenosyl-L-methionine oxidoreductase(decarboxylating) | 2 CO(2) + 2 5'-deoxyadenosine + protoporphyrinogen(2-) + 2 L-methionine zwitterion <-> 2 S-adenosyl-L-methionine + coproporphyrinogen III(4-) | intracellular | 1.3.99.22 | DND132_1968 or MetaCyc_GH21_2009_MONOMER | -
S-adenosyl-L-methionine:cobalt-factor-II C20-methyltransferase | H(+) + S-adenosyl-L-homocysteine + cobalt-factor III <-> S-adenosyl-L-methionine + cobalt-sirohydrochlorin | intracellular | 2.1.1.151 | DND132_3362 | -
R05809 | S-adenosyl-L-homocysteine + cobalt-precorrin 4 <-> S-adenosyl-L-methionine + cobalt-precorrin 3 | intracellular | 2.1.1.131 | DND132_2677 | -
cobalt-precorrin-4 methyltransferase | H(+) + S-adenosyl-L-homocysteine + cobalt-precorrin 5 <-> S-adenosyl-L-methionine + cobalt-precorrin 4 | intracellular | 2.1.1.133 | DND132_2043 | -
S-adenosyl-L-methionine:precorrin-4 C20-methyltransferase | H(+) + precorrin-3A(7-) + S-adenosyl-L-homocysteine <-> S-adenosyl-L-methionine + dihydrosirohydrochlorin | intracellular | 2.1.1.130 | DND132_3362 | -
S-adenosyl-L-methionine:precorrin-3B C17-methyltransferase | 2 H(+) + precorrin-4(8-) + S-adenosyl-L-homocysteine <-> precorrin-3B(7-) + S-adenosyl-L-methionine | intracellular | 2.1.1.131 | DND132_2677 | -
S-adenosyl-L-methionine:precorrin-4 C11 methyltransferase | H(+) + precorrin-5(8-) + S-adenosyl-L-homocysteine <-> precorrin-4(8-) + S-adenosyl-L-methionine | intracellular | 2.1.1.133 | DND132_2043 or MetaCyc_GH21_2084_MONOMER | -
S-Adenosyl-L-methionine:1-precorrin-6Y C5,15-methyltransferase (C-12-decarboxylating) | 2 H(+) + CO(2) + precorrin-8X(7-) + 2 S-adenosyl-L-homocysteine <-> 2 S-adenosyl-L-methionine + precorrin-6B | intracellular | 2.1.1.132 | DND132_2033 or MetaCyc_GH21_2074_MONOMER | -
S-adenosyl-L-methionine:cobalt-precorrin-5B (C1)-methyltransferase | 2 H(+) + S-adenosyl-L-homocysteine + cobalt-precorrin-6A <-> S-adenosyl-L-methionine + Cobalt-precorrin 5B | intracellular | 2.1.1.195 | DND132_2670 | -
cobalt-precorrin 5A acylhydrolase | H(+) + acetaldehyde + Cobalt-precorrin 5B <-> 2 H(+) + H2O + cobalt-precorrin 5 | intracellular | 3.7.1.12 | DND132_2676 | -
sirohydrochlorin cobalt-lyase | H(+) + cobalt-sirohydrochlorin <-> Co(2+) + sirohydrochlorin | intracellular | 4.99.1.3 | DND132_3361 or DND132_3366 or MetaCyc_GH21_3421_MONOMER or MetaCyc_GH21_3426_MONOMER | -
hydrogenobyrinic-acid-a,c-diamide:cobalt cobalt-ligase (ADP-forming) | H2O + ATP + Co(2+) + hydrogenobyrinate a,c-diamide <-> 3 H(+) + ADP + phosphate + cob(II)yrinic acid a,c diamide(4-) | intracellular | 6.6.1.2 | - | -
cobyrinate:L-glutamine amido-ligase (ADP-forming) | 2 H(+) + 2 ADP + 2 L-glutamate + 2 phosphate + cob(II)yrinic acid a,c diamide(4-) <-> cob(II)yrinate(6-) + 2 H2O + 2 ATP + 2 L-glutamine zwitterion | intracellular | 6.3.5.11 | DND132_2058 or DND132_2812 | -
R05814 | cob(II)yrinate(6-) <-> cobalt-precorrin-8X | intracellular | 5.4.1.2 | DND132_0122 | -
R05224 | 2 H2O + 2 ATP + 2 L-glutamine zwitterion + hydrogenobyrinate <-> 2 H(+) + 2 ADP + 2 L-glutamate + 2 phosphate + hydrogenobyrinate a,c-diamide | intracellular | 6.3.5.9 | DND132_2058 or DND132_2812 or MetaCyc_GH21_681_MONOMER or MetaCyc_GH21_2098_MONOMER or MetaCyc_GH21_2312_MONOMER or MetaCyc_GH21_2375_MONOMER or MetaCyc_GH21_2376_MONOMER or MetaCyc_GH21_2566_MONOMER or MetaCyc_GH21_2866_MONOMER or MetaCyc_GH21_3328_MONOMER | -
R05225 | 4 H(+) + 4 ADP + adenosylcobyrate + 4 L-glutamate + 4 phosphate <-> adenosylcob(III)yrinate a,c-diamide + 4 H2O + 4 ATP + 4 L-glutamine zwitterion | intracellular | 6.3.5.10 | MetaCyc_GH21_1755_MONOMER | -
Coproporphyrinogen:oxygen oxidoreductase(decarboxylating) | 2 H(+) + dioxygen + coproporphyrinogen III(4-) <-> 2 CO(2) + 2 H2O + protoporphyrinogen(2-) | intracellular | 1.3.3.3 | DND132_1968 | -
Uroporphyrinogen-III carboxy-lyase | 4 H(+) + uroporphyrinogen III(8-) <-> 4 CO(2) + coproporphyrinogen III(4-) | intracellular | 4.1.1.37 | - | -
Precorrin 8X 11,12-methylmutase | H(+) + precorrin-8X(7-) <-> hydrogenobyrinate | intracellular | 5.4.1.2 | DND132_0122 or MetaCyc_GH21_125_MONOMER | -
R05221 | H(+) + ADP + adenosylcobinamide phosphate(1-) <-> ATP + adenosylcobinamide | intracellular | 2.7.1.156 | DND132_1144 | -
R06558 | H(+) + GTP + adenosylcobinamide <-> H(+) + GDP(2-) + adenosylcobinamide phosphate(1-) | intracellular | 2.7.1.156 | DND132_1144 | -
adenosylcobyric acid:(R)-1-aminopropan-2-yl phosphate ligase | H(+) + ADP + adenosylcobinamide phosphate(1-) + phosphate <-> (R)-1-ammoniopropan-2-yl phosphate(1-) + ATP + adenosylcobyrate | intracellular | 6.3.1.10 | DND132_0505 or MetaCyc_GH21_520_MONOMER | -
adenosylcobyric acid:(R)-1-aminopropan-2-ol ligase (ADP-forming) | H(+) + adenosylcobinamide + ADP + phosphate <-> (2R)-2-hydroxypropylammonium + ATP + adenosylcobyrate | intracellular | 6.3.1.10 | DND132_0505 | -
adenosylcobinamide amidohydrolase | H2O + adenosylcobinamide <-> (2R)-2-hydroxypropylammonium + adenosylcobyrate | intracellular | 3.5.1.90 | DND132_0505 | -